# Nicotinate and nicotinamide metabolism - Mesomycoplasma hyopneumoniae 7422
KEGG pathway mhyo00760
Organism: Mesomycoplasma hyopneumoniae 7422 (Prokaryotes > Bacteria > Mycoplasmatota > Mesomycoplasma)
The steps and any description are KEGG's general ones. This genome's genes are matched to them by orthology.
Class: Metabolism > Metabolism of cofactors and vitamins

[Reactions]
* Nicotinate D-ribonucleotide <=> Deamino-NAD+. ATP + Nicotinate D-ribonucleotide <=> Diphosphate + Deamino-NAD+ (R03005, EC 2.7.7.18). Catalysed by nicotinate-nucleotide adenylyltransferase: MHL_3245.
* Deamino-NAD+ => NAD+. ATP + Deamino-NAD+ + Ammonia <=> AMP + Diphosphate + NAD+ (R00189, EC 6.3.1.5). Catalysed by NAD+ synthase: nadE (MHL_3247).
* Nicotinate D-ribonucleotide <=> Nicotinate. Nicotinate D-ribonucleotide + Diphosphate + ADP + Orthophosphate <=> Nicotinate + 5-Phospho-alpha-D-ribose 1-diphosphate + ATP + H2O + H+ (R01724, EC 6.3.4.21). Catalysed by nicotinate phosphoribosyltransferase: MHL_3040.
* Nicotinate D-ribonucleoside <=> Nicotinate. Nicotinate D-ribonucleoside + Orthophosphate <=> Nicotinate + alpha-D-Ribose 1-phosphate + H+ (R02295, EC 2.4.2.1). Catalysed by purine-nucleoside phosphorylase: deoD (MHL_2846).
* Nicotinamide D-ribonucleotide <=> NAD+. ATP + Nicotinamide D-ribonucleotide <=> Diphosphate + NAD+ (R00137, EC 2.7.7.18). Catalysed by nicotinate-nucleotide adenylyltransferase: MHL_3245.
* Nicotinamide-beta-riboside <=> Nicotinamide. Nicotinamide-beta-riboside + Orthophosphate <=> Nicotinamide + alpha-D-Ribose 1-phosphate (R02294, EC 2.4.2.1). Catalysed by purine-nucleoside phosphorylase: deoD.
